Cardiolipin Biosynthesis CL(20:4(5Z,8Z,11Z,14Z)/22:5(4Z,7Z,10Z,13Z,16Z)/22:6(4Z,7Z,10Z,13Z,16Z,19Z)/22:5(7Z,10Z,13Z,16Z,19Z)) (SMP0095234, PW096255)

Organism: Rattus norvegicus
Category: Metabolic

Summary
Cardiolipin (CL) is an important component of the inner mitochondrial membrane where it constitutes about 20% of the total lipid composition. It is essential for the optimal function of numerous enzymes that are involved in mitochondrial energy metabolism (Wikipedia). Cardiolipin biosynthesis occurs mainly in the mitochondria, but there also exists an alternative synthesis route for CDP-diacylglycerol that takes place in the endoplasmic reticulum. This second route may supplement this pathway. All membrane-localized enzymes are coloured dark green in the image. First, dihydroxyacetone phosphate (or glycerone phosphate) from glycolysis is used by the cytosolic enzyme glycerol-3-phosphate dehydrogenase [NAD(+)] to synthesize sn-glycerol 3-phosphate. Second, the mitochondrial outer membrane enzyme glycerol-3-phosphate acyltransferase esterifies an acyl-group to the sn-1 position of sn-glycerol 3-phosphate to form 1-acyl-sn-glycerol 3-phosphate (lysophosphatidic acid or LPA). Third, the enzyme 1-acyl-sn-glycerol-3-phosphate acyltransferase converts LPA into phosphatidic acid (PA or 1,2-diacyl-sn-glycerol 3-phosphate) by esterifying an acyl-group to the sn-2 position of the glycerol backbone. PA is then transferred to the inner mitochondrial membrane to continue cardiolipin synthesis. Fourth, magnesium-dependent phosphatidate cytidylyltransferase catalyzes the conversion of PA into CDP-diacylglycerol. Fifth, CDP-diacylglycerol--glycerol-3-phosphate 3-phosphatidyltransferase synthesizes phosphatidylglycerophosphate (PGP). Sixth, phosphatidylglycerophosphatase and protein-tyrosine phosphatase dephosphorylates PGP to form phosphatidylglycerol (PG). Last, cardiolipin synthase catalyzes the synthesis of cardiolipin by transferring a phosphatidyl group from a second CDP-diacylglycerol to PG. It requires a divalent metal cation cofactor.

Reactions
1. NADH + Dihydroxyacetone phosphate + Hydrogen Ion => NAD + Glycerol 3-phosphate; catalysed by Glycerol-3-phosphate dehydrogenase [NAD(+)], cytoplasmic (Gpd1l)
2. Arachidonyl-CoA + Glycerol 3-phosphate => Coenzyme A + LPA(20:4(5Z,8Z,11Z,14Z)/0:0); catalysed by Glycerol-3-phosphate acyltransferase 2, mitochondrial (Gpat2)
3. Osbondoyl-CoA + LPA(20:4(5Z,8Z,11Z,14Z)/0:0) => Coenzyme A + PA(20:4(5Z,8Z,11Z,14Z)/22:5(4Z,7Z,10Z,13Z,16Z)); catalysed by 1-acylglycerol-3-phosphate O-acyltransferase 1
4. Transport: PA(20:4(5Z,8Z,11Z,14Z)/22:5(4Z,7Z,10Z,13Z,16Z)) [Mitochondrial Outer Membrane] => PA(20:4(5Z,8Z,11Z,14Z)/22:5(4Z,7Z,10Z,13Z,16Z)) [Mitochondrial Inner Membrane]
5. Cytidine triphosphate + PA(20:4(5Z,8Z,11Z,14Z)/22:5(4Z,7Z,10Z,13Z,16Z)) => Pyrophosphate + CDP-DG(20:4(5Z,8Z,11Z,14Z)/22:5(4Z,7Z,10Z,13Z,16Z)); catalysed by Phosphatidate cytidylyltransferase (Cds2); EC 2.7.7.41
6. Glycerol 3-phosphate + CDP-DG(20:4(5Z,8Z,11Z,14Z)/22:5(4Z,7Z,10Z,13Z,16Z)) => Cytidine monophosphate + PGP(20:4(5Z,8Z,11Z,14Z)/22:5(4Z,7Z,10Z,13Z,16Z)); catalysed by CDP-diacylglycerol--glycerol-3-phosphate 3-phosphatidyltransferase (Pgs1); EC 2.7.8.5
7. Water + PGP(20:4(5Z,8Z,11Z,14Z)/22:5(4Z,7Z,10Z,13Z,16Z)) => PG(20:4(5Z,8Z,11Z,14Z)/22:5(4Z,7Z,10Z,13Z,16Z)) + Phosphate; catalysed by Phosphatidylglycerophosphatase and protein-tyrosine phosphatase 1 (Ptpmt1)
8. PG(20:4(5Z,8Z,11Z,14Z)/22:5(4Z,7Z,10Z,13Z,16Z)) + CDP-DG(22:6(4Z,7Z,10Z,13Z,16Z,19Z)/22:5(7Z,10Z,13Z,16Z,19Z)) => Cytidine monophosphate + CL(20:4(5Z,8Z,11Z,14Z)/22:5(4Z,7Z,10Z,13Z,16Z)/22:6(4Z,7Z,10Z,13Z,16Z,19Z)/22:5(7Z,10Z,13Z,16Z,19Z)); catalysed by Cardiolipin synthase (CMP-forming) (Crls1)

Linked pathways
Glycolysis via Dihydroxyacetone phosphate

Proteins
Phosphatidate cytidylyltransferase (Cds2, G3V8W2); Phosphatidylglycerophosphatase and protein-tyrosine phosphatase 1 (Ptpmt1, G3V7B6); CDP-diacylglycerol--glycerol-3-phosphate 3-phosphatidyltransferase (Pgs1, D4A5W8); Cardiolipin synthase (CMP-forming) (Crls1, Q5U2V5); Glycerol-3-phosphate dehydrogenase [NAD(+)] (Gpd1l, D3ZAP9); Glycerol-3-phosphate acyltransferase 2, mitochondrial (Gpat2, D3ZI76); 1-acylglycerol-3-phosphate O-acyltransferase 1

Metabolites
Arachidonyl-CoA; CDP-DG(20:4(5Z,8Z,11Z,14Z)/22:5(4Z,7Z,10Z,13Z,16Z)); CDP-DG(22:6(4Z,7Z,10Z,13Z,16Z,19Z)/22:5(7Z,10Z,13Z,16Z,19Z)); CL(20:4(5Z,8Z,11Z,14Z)/22:5(4Z,7Z,10Z,13Z,16Z)/22:6(4Z,7Z,10Z,13Z,16Z,19Z)/22:5(7Z,10Z,13Z,16Z,19Z)); Coenzyme A; Cytidine monophosphate; Cytidine triphosphate; Dihydroxyacetone phosphate; Glycerol 3-phosphate; Hydrogen Ion; LPA(20:4(5Z,8Z,11Z,14Z)/0:0); NAD; NADH; Osbondoyl-CoA; PA(20:4(5Z,8Z,11Z,14Z)/22:5(4Z,7Z,10Z,13Z,16Z)); PG(20:4(5Z,8Z,11Z,14Z)/22:5(4Z,7Z,10Z,13Z,16Z)); PGP(20:4(5Z,8Z,11Z,14Z)/22:5(4Z,7Z,10Z,13Z,16Z)); Phosphate; Pyrophosphate; Water